L_acidophilus_NCFM (cumbof/muODE): reductive acetyl coenzyme A pathway I (homoacetogenic bacteria)
Organism: an organism or community that the file does not name
3 reactions and 3 genes.

reaction | equation | compartment | EC | gene rule | PMID
Formate:tetrahydrofolate ligase (ADP-forming) | ATP + Tetrahydrofolate + Formate => Phosphate + ADP + 10-Formyltetrahydrofolate | cytosol | 6.3.4.3 | NC_006814_3_1092 or NC_006814_3_1480 | -
5,10-Methenyltetrahydrofolate 5-hydrolase(decyclizing) | H2O + 5-10-Methenyltetrahydrofolate <=> H+ + 10-Formyltetrahydrofolate | cytosol | 3.5.4.9 | NC_006814_3_1257 | -
5,10-methylenetetrahydrofolate:NADP+ oxidoreductase | NADP + 5-10-Methylenetetrahydrofolate <=> NADPH + 5-10-Methenyltetrahydrofolate | cytosol | 1.5.1.5 | NC_006814_3_1257 | -

Genes: NC_006814_3_1092, NC_006814_3_1480, NC_006814_3_1257